Pantothenate and CoA biosynthesis in Lactiplantibacillus plantarum
Subsystem of Lactobacillus plantarum strain JBE490 (Tjmoutinho/Lactobacillus), a genome-scale metabolic model of Lactiplantibacillus plantarum. It holds 11 reactions and 8 genes.
The model file names no subsystems; reactions are grouped by the subsystem or pathway that their identifiers have in BiGG, VMH, KEGG or MetaCyc, so a group may be only a fragment of its pathway.

- ATP + PAN ⇌ ADP + H+ + 4-phosphopantothenate in the cytosol. ATP:pantothenate 4'-phosphotransferase (EC 2.7.1.33), encoded by 1590_._466_._peg_._746 or 1590_._466_._peg_._746.
- CTP + L-Cysteine + 4-phosphopantothenate → PPi + CMP + 2 H+ + (R)-4'-Phosphopantothenoyl-L-cysteine in the cytosol. (R)-4'-Phosphopantothenate:L-cysteine ligase (EC 6.3.2.5), encoded by 1590_._466_._peg_._1449.
- ATP + N-Pantothenoylcysteine ⇌ ADP + H+ + (R)-4'-Phosphopantothenoyl-L-cysteine in the cytosol. ATP:pantothenate 4'-phosphotransferase (EC 2.7.1.33), encoded by 1590_._466_._peg_._746.
- H+ + (R)-4'-Phosphopantothenoyl-L-cysteine → CO2 + Phosphopantetheine in the cytosol. N-[(R)-4'-Phosphopantothenoyl]-L-cysteine carboxy-lyase (EC 4.1.1.36), encoded by 1590_._466_._peg_._1449 and 1590_._466_._peg_._1449.
- ATP + Phosphopantetheine ⇌ PPi + Dephospho-CoA in the cytosol. ATP:pantetheine-4'-phosphate adenylyltransferase (EC 2.7.7.3), encoded by 1590_._466_._peg_._1895.
- ATP + Dephospho-CoA → ADP + CoA + H+ in the cytosol. ATP:dephospho-CoA 3'-phosphotransferase (EC 2.7.1.24), encoded by 1590_._466_._peg_._1356.
- ATP + Pantetheine ⇌ ADP + H+ + Phosphopantetheine in the cytosol. ATP:pantothenate 4'-phosphotransferase (EC 2.7.1.33, 2.7.1.34), encoded by 1590_._466_._peg_._746.
- ATP + L-Cysteine + 4-phosphopantothenate → PPi + AMP + 2 H+ + (R)-4'-Phosphopantothenoyl-L-cysteine in the cytosol. (R)-4'-Phosphopantothenate:L-cysteine ligase (EC 6.3.2.5, 6.3.2.51), encoded by 1590_._466_._peg_._1449.
- NADP + Pantoate ⇌ NADPH + H+ + 2-Dehydropantoate in the cytosol. (R)-Pantoate:NADP+ 2-oxidoreductase (EC 1.1.1.169), encoded by (1590_._466_._peg_._2268 or 1590_._466_._peg_._2477 or 1590_._466_._peg_._317) or (1590_._466_._peg_._2268 or 1590_._466_._peg_._2477 or 1590_._466_._peg_._317).
- H2O + 3-Methyl-2-oxobutanoate + 5-10-Methylenetetrahydrofolate ⇌ Tetrahydrofolate + 2-Dehydropantoate in the cytosol. 5,10-Methylenetetrahydrofolate:3-methyl-2-oxobutanoate hydroxymethyltransferase (EC 2.1.2.11), encoded by 1590_._466_._peg_._2415.
- CoA + apo-ACP → Adenosine 3-5-bisphosphate + ACP in the cytosol. CoA:apo-[acyl-carrier-protein] pantetheinephosphotransferase (EC 2.7.8.-, 2.7.8.7), no gene assigned.